Pathway: Galactose metabolism - Ralstonia solanacearum CMR15
KEGG pathway rsm00052
Organism: Ralstonia solanacearum CMR15 (Prokaryotes > Bacteria > Betaproteobacteria > Ralstonia)
Projected from a reference pathway through KEGG orthologs, so not all of it need apply to this organism.
Class: Metabolism > Carbohydrate metabolism

Galactonate degradation, De Ley-Doudoroff pathway, galactonate => glycerate-3P (module M00552, complete in this genome)
(1) D-Galactonate => 2-Dehydro-3-deoxy-D-galactonate. D-Galactonate <=> 2-Dehydro-3-deoxy-D-galactonate + H2O (R03033, EC 4.2.1.6). Catalysed by galactonate dehydratase: dgoD (CMR15_10662).
(2) 2-Dehydro-3-deoxy-D-galactonate => 2-Dehydro-3-deoxy-6-phospho-D-galactonate. ATP + 2-Dehydro-3-deoxy-D-galactonate <=> ADP + 2-Dehydro-3-deoxy-6-phospho-D-galactonate (R03387, EC 2.7.1.58). Catalysed by 2-dehydro-3-deoxygalactonokinase: CMR15_10657.
(3) 2-Dehydro-3-deoxy-6-phospho-D-galactonate => D-Glyceraldehyde 3-phosphate. 2-Dehydro-3-deoxy-6-phospho-D-galactonate <=> Pyruvate + D-Glyceraldehyde 3-phosphate (R01064, EC 4.1.2.21). Catalysed by 2-dehydro-3-deoxyphosphogalactonate aldolase: dgoA (CMR15_10661).
(4) D-Glyceraldehyde 3-phosphate => 3-Phospho-D-glyceroyl phosphate. D-Glyceraldehyde 3-phosphate + Orthophosphate + NAD+ <=> 3-Phospho-D-glyceroyl phosphate + NADH + H+ (R01061, EC 1.2.1.12). Catalysed by glyceraldehyde 3-phosphate dehydrogenase (phosphorylating): gapA (CMR15_10664).
(5) 3-Phospho-D-glyceroyl phosphate => 3-Phospho-D-glycerate. ATP + 3-Phospho-D-glycerate <=> ADP + 3-Phospho-D-glyceroyl phosphate (R01512, EC 2.7.2.3). Catalysed by phosphoglycerate kinase: pgk (CMR15_30324).

Galactose degradation, Leloir pathway, galactose => alpha-D-glucose-1P (module M00632, partly present)
(1) D-Galactose <=> alpha-D-Galactose (R10619, EC 5.1.3.3). Catalysed by aldose 1-epimerase: CMR15_20202.
(2) alpha-D-Galactose => alpha-D-Galactose 1-phosphate. Reaction R01092. No gene is listed for this step.
(3) alpha-D-Galactose 1-phosphate + UDP-glucose <=> UDP-alpha-D-galactose + D-Glucose 1-phosphate. Reaction R00955. No gene is listed for this step.
(4) UDP-alpha-D-galactose <=> UDP-glucose. UDP-glucose <=> UDP-alpha-D-galactose (R00291, EC 5.1.3.2). Catalysed by UDP-glucose 4-epimerase: galE (CMR15_mp20206).

Further reactions
  alpha-D-Glucose <=> alpha-D-Glucose 6-phosphate. ATP + alpha-D-Glucose <=> ADP + alpha-D-Glucose 6-phosphate (R01786, EC 2.7.1.2). Catalysed by glucokinase: glk (CMR15_mp30204).
  Sucrose => D-Glucose + D-Fructose. Sucrose + H2O <=> D-Fructose + D-Glucose (R00801, EC 3.2.1.20, 3.2.1.26). Catalysed by alpha-glucosidase: CMR15_20200; beta-fructofuranosidase: scrB (CMR15_mp20387).
  Raffinose => Melibiose. Raffinose + H2O <=> Melibiose + D-Fructose (R02410, EC 3.2.1.26). Catalysed by beta-fructofuranosidase: scrB.
  Stachyose => D-Gal alpha 1->6D-Gal alpha 1->6D-Glucose. Stachyose + H2O <=> D-Gal alpha 1->6D-Gal alpha 1->6D-Glucose + D-Fructose (R03635, EC 3.2.1.26). Catalysed by beta-fructofuranosidase: scrB.
  D-Glucose 1-phosphate <=> UDP-glucose. UTP + D-Glucose 1-phosphate <=> Diphosphate + UDP-glucose (R00289, EC 2.7.7.9). Catalysed by UTP--glucose-1-phosphate uridylyltransferase: galU (CMR15_11139), galU (CMR15_mp10007).
  D-Glucose 1-phosphate <=> alpha-D-Glucose 6-phosphate (R00959, EC 5.4.2.2). Catalysed by phosphomannomutase / phosphoglucomutase: cpsG (CMR15_30228).

Modules complete in this genome
  Galactonate degradation, De Ley-Doudoroff pathway, galactonate => glycerate-3P (M00552)
